Glycine, serine, alanine, and threonine metabolism in Acinetobacter baumannii AB 2007 09 110 01 7
Subsystem of AGORA2 Acinetobacter baumannii AB 2007 09 110 01 7, a genome-scale metabolic model of Acinetobacter baumannii AB 2007 09 110 01 7, version 2.01. It holds 21 reactions and 26 genes.

- ammonioacetone + H2O + O2 → Hydrogen peroxide + methylglyoxal + Ammonium in the cytosol. Aminoacetone:Oxygen Oxidoreductase (Deaminating) (Flavin-Containing) (EC 1.4.3.21, 1.4.3.4, 1.4.3.6), encoded by B748_RS0105615. Rhea 28189; KEGG R02529; MetaNetX MNXR95149.
- L-aspartate + ATP → 4-Phospho-L-aspartate + ADP in the cytosol. aspartate kinase, irreversible, encoded by 1221252.3.2055.peg.
- L-Aspartate 4-semialdehyde + NADP+ + phosphate ⇌ 4-Phospho-L-aspartate + H+ + NADPH in the cytosol. aspartate-semialdehyde dehydrogenase (EC 1.2.1.11), encoded by 1221252.3.2097_2.peg. MetaNetX MNXR832.
- Choline + NAD+ → betaine aldehyde + H+ + NADH in the cytosol. choline dehydrogenase (EC 1.1.1.-, 1.1.1.1), encoded by B748_RS0112675. Rhea 33054; KEGG R08557; MetaNetX MNXR96697.
- betaine aldehyde + H2O + NAD+ → glycine betaine + 2 H+ + NADH in the cytosol. betaine-aldehyde dehydrogenase (EC 1.2.1.8), encoded by B748_RS0112670. Rhea 15308; KEGG R02565; MetaNetX MNXR96237.
- betaine aldehyde + H2O + NADP+ → glycine betaine + 2 H+ + NADPH in the cytosol. betaine-aldehyde dehydrogenase (EC 1.2.1.8), encoded by B748_RS0112670. Rhea 30070; KEGG R02566; MetaNetX MNXR96238.
- O2 + D-proline → 1-pyrroline-2-carboxylate + Hydrogen peroxide + H+ in the cytosol. pro-D[c]:oxygen oxidoreductase (deaminating) (EC 1.4.3.3), encoded by B748_RS0103855. MetaNetX MNXR68756.
- H+ + 3-hydroxypyruvate + NADH ⇌ D-glycerate + NAD+ in the cytosol. glycerate dehydrogenase (EC 1.1.1.29), encoded by B748_RS0110410. MetaNetX MNXR2769.
- H+ + 3-hydroxypyruvate + NADPH ⇌ D-glycerate + NADP+ in the cytosol. Glycerate dehydrogenase (NADP) (EC 1.1.1.79, 1.1.1.81), encoded by B748_RS0110410. MetaNetX MNXR3016.
- L-homoserine + NAD+ ⇌ L-Aspartate 4-semialdehyde + H+ + NADH in the cytosol. homoserine dehydrogenase (NADH) (EC 1.1.1.3), encoded by 1221252.3.1308.peg or 1221252.3.2383.peg. MetaNetX MNXR3044.
- L-homoserine + NADP+ ⇌ L-Aspartate 4-semialdehyde + H+ + NADPH in the cytosol. homoserine dehydrogenase (NADPH) (EC 1.1.1.3), encoded by 1221252.3.1308.peg or 1221252.3.2383.peg. MetaNetX MNXR3045.
- ATP + L-homoserine → ADP + H+ + O-phosphonato-L-homoserine(2-) in the cytosol. homoserine kinase (EC 2.7.1.39), encoded by 1221252.3.2491_6.peg or 1221252.3.575_6.peg. Rhea 13988; KEGG R01771; MetaNetX MNXR100737.
- H2O + O-phosphonato-L-homoserine(2-) → phosphate + L-threonine in the cytosol. Threonine Synthase (EC 4.2.3.1), encoded by 1221252.3.2382.peg. KEGG R01466; MetaNetX MNXR104846.
- L-threonine → 2-Oxobutanoate + Ammonium in the cytosol. L-Threonine Deaminase (EC 4.3.1.19), encoded by 1221252.3.3546_1.peg or 1221252.3.557_1.peg. KEGG R00996; MetaNetX MNXR104714.
- 3-Phospho-D-glycerate + NAD+ ⇌ 3-phosphonatooxypyruvate(3-) + H+ + NADH in the cytosol. 3-Phospho-D-glycerateNAD+ 2-oxidoreductase (EC 1.1.1.95), encoded by B748_RS0104095. MetaNetX MNXR4184.
- 3-phosphonatooxypyruvate(3-) + L-glutamate → 2-Oxoglutarate + O-Phospho-L-serine in the cytosol. Phosphoserine Transaminase (EC 2.6.1.52), encoded by 1221252.3.608_2.peg. Rhea 14332; KEGG R04173; MetaNetX MNXR103225.
- H2O + O-Phospho-L-serine → phosphate + L-serine in the cytosol. Phosphoserine Phosphatase (L-Serine) (EC 3.1.3.3), encoded by 1221252.3.1215_4.peg or 1221252.3.1526_4.peg or 1221252.3.1527_4.peg or 1221252.3.2082_4.peg or 1221252.3.2313_4.peg or 1221252.3.3454_4.peg. Rhea 21211; KEGG R00582; MetaNetX MNXR103260.
- L-serine + 5,6,7,8-Tetrahydrofolate ⇌ Glycine + H2O + 5,10-Methylenetetrahydrofolate in the cytosol. Glycine Hydroxymethyltransferase, Reversible (EC 2.1.2.1), encoded by 1221252.3.2934.peg. Rhea 15484; KEGG R00945; MetaNetX MNXR100142.
- Glycine + H+ + Lipoylprotein → S-Aminomethyldihydrolipoylprotein + CO2 in the cytosol. glycine-cleavage complex (EC 1.4.4.2), encoded by B748_RS0115455. MetaNetX MNXR55549.
- S-Aminomethyldihydrolipoylprotein + 5,6,7,8-Tetrahydrofolate → Dihydrolipolprotein + 5,10-Methylenetetrahydrofolate + Ammonium in the cytosol. glycine cleavage complex (EC 2.1.2.10), encoded by unknown gene and B748_RS0113725. MetaNetX MNXR82977.
- Dihydrolipolprotein + NAD+ → H+ + Lipoylprotein + NADH in the cytosol. glycine-cleavage complex (EC 1.8.1.4), encoded by B748_RS0108995 or (B748_RS0115455 and B748_RS0113725) or unknown genes and B748_RS0113725). MetaNetX MNXR2572.

Genes: B748_RS0105615, 1221252.3.2097_2.peg, 1221252.3.2055.peg, B748_RS0112670, B748_RS0112675, B748_RS0103855, B748_RS0115455, B748_RS0113725, B748_RS0108995, 1221252.3.2934.peg, B748_RS0110410, 1221252.3.1308.peg, 1221252.3.2383.peg, 1221252.3.2491_6.peg, 1221252.3.575_6.peg, B748_RS0104095, 1221252.3.608_2.peg, 1221252.3.1215_4.peg, 1221252.3.1526_4.peg, 1221252.3.1527_4.peg, 1221252.3.2082_4.peg, 1221252.3.2313_4.peg, 1221252.3.3454_4.peg, 1221252.3.3546_1.peg, 1221252.3.557_1.peg, 1221252.3.2382.peg